One subsystem of allOutput (diCenzo-GC/S_meliloti_pSymA_swapping), a genome-scale metabolic model of an organism or community that the file does not name: 14 reactions and 17 genes.
The model file names no subsystems; reactions are grouped by the subsystem or pathway that their identifiers have in BiGG, VMH, KEGG or MetaCyc, so a group may be only a fragment of its pathway.

1. ATP:NAD+ 2'-phosphotransferase, EC 2.7.1.23
   NAD + ATP <=> NADP + ADP  (cytosol)
   Genes: smc01331 or (smc01331)

2. NADPH:NAD+ oxidoreductase (B-specific), EC 1.6.1.1, 1.6.1.2, 1.6.1.3
   NAD + NADPH <=> NADH + NADP  (cytosol)
   Genes: ((smc03950 or smc03939) or smc03938 or smc00300) or (((smc03950 or smc03939) or smc03938 or smc00300))

3. L-aspartate oxidase, EC 1.4.3.16
   O2 + L-Aspartate => H+ + H2O2 + Iminoaspartate  (cytosol)
   Genes: smc02599 or (smc02599)

4. quinolinate synthase, EC 2.5.1.72
   Iminoaspartate + Glycerone-phosphate => 2 H2O + H+ + Phosphate + Quinolinate  (cytosol)
   Genes: smc02601 or (smc02601)

5. Nicotinate-nucleotide:pyrophosphate phosphoribosyltransferase, EC 2.4.2.19
   2 H+ + PRPP + Quinolinate => PPi + CO2 + Nicotinate ribonucleotide  (cytosol)
   Genes: smc02598 or (smc02598)

6. Nicotinate D-ribonucleotide:pyrophosphate phosphoribosyltransferase, EC 2.4.2.11
   PPi + Nicotinate ribonucleotide <=> H+ + PRPP + Niacin  (cytosol)
   Genes: smc02276 or (smc02276)

7. Nicotinate D-ribonucleoside:orthophosphate ribosyltransferase, EC 2.4.2.1
   Phosphate + Nicotinate D-ribonucleoside <=> Ribose 1-phosphate + Niacin  (cytosol)
   Genes: (smc00850 or smc04123) or ((smc00850 or smc04123))

8. N-Ribosylnicotinamide:orthophosphate ribosyltransferase, EC 2.4.2.1
   Phosphate + N-Ribosylnicotinamide <=> Ribose 1-phosphate + Nicotinamide  (cytosol)
   Genes: (smc00850 or smc04123) or ((smc00850 or smc04123))

9. Nicotinamide amidohydrolase, EC 3.5.1.19, 3.5.1.4
   H2O + Nicotinamide => NH3 + Niacin  (cytosol)
   Genes: smc02275 or (smc02275)

10. ATP:nicotinamide-nucleotide adenylyltransferase, EC 2.7.7.1, 2.7.7.18
   ATP + Nicotinate ribonucleotide <=> PPi + Deamido-NAD  (cytosol)
   Genes: smc03778 or (smc03778)

11. Deamino-NAD+:ammonia ligase (AMP-forming), EC 6.3.1.5, 6.3.5.1
   NH3 + ATP + Deamido-NAD => NAD + PPi + AMP  (cytosol)
   Genes: (Annotated_BL225C.CDS.13578 or smc00161) or (((smb20649) or smc00161))

12. Deamido-NAD+:L-glutamine amido-ligase (AMP-forming), EC 6.3.5.1
   H2O + ATP + L-Glutamine + Deamido-NAD => NAD + PPi + L-Glutamate + AMP  (cytosol)
   Genes: smc00161 or (smc00161)

13. Nicotinate D-ribonucleotide phosphohydrolase, EC 3.1.3.5
   H2O + Nicotinate ribonucleotide => H+ + Phosphate + Nicotinate D-ribonucleoside  (cytosol)
   Genes: smc04018 or (smc04018)

14. Nicotinamide ribonucleotide phosphohydrolase, EC 3.1.3.5
   H2O + Nicotinamide ribonucleotide => H+ + Phosphate + N-Ribosylnicotinamide  (cytosol)
   Genes: smc04018 or (smc04018)

Subsystem: Nicotinate and nicotinamide metabolism